One subsystem of Bacteroides_thetaiotaomicron_VPI-5482_SEED_model (Waschina/gapseqEval), a genome-scale metabolic model of Bacteroides thetaiotaomicron: 6 reactions and 4 genes.
The model file names no subsystems; reactions are grouped by the subsystem or pathway that their identifiers have in BiGG, VMH, KEGG or MetaCyc, so a group may be only a fragment of its pathway.

reaction | equation | compartment | EC | gene rule | PMID
Propanoyl-CoA:carbon-dioxide ligase (ADP-forming) | ATP + Propionyl-CoA + H2CO3 → ADP + Phosphate + H+ + D-methylmalonyl-CoA | cytosol_0 | 6.4.1.3 | fig|226186.12.peg.1481 | -
Methylmalonyl CoA epimerase | L-methylmalonyl-CoA ⇌ D-methylmalonyl-CoA | cytosol_0 | 5.1.99.1 | fig|226186.12.peg.1728 | -
L-Isoleucine:2-oxoglutarate aminotransferase | 2-Oxoglutarate + L-Isoleucine ⇌ L-Glutamate + 3MOP | cytosol_0 | 2.6.1.42 | fig|226186.12.peg.3957 | -
L-Valine:2-oxoglutarate aminotransferase | 2-Oxoglutarate + L-Valine ⇌ L-Glutamate + 3-Methyl-2-oxobutanoate | cytosol_0 | 2.6.1.42, 2.6.1.6 | fig|226186.12.peg.3957 | -
L-Leucine:2-oxoglutarate aminotransferase | 2-Oxoglutarate + L-Leucine ⇌ L-Glutamate + 4MOP | cytosol_0 | 2.6.1.42, 2.6.1.6, 2.6.1.67 | fig|226186.12.peg.3957 | -
(2S)-alpha-Leucine 2,3-aminomutase | L-Leucine ⇌ L-beta-Leucine | cytosol_0 | 5.4.3.7 | fig|226186.12.peg.4779 | -

Subsystem: Valine, leucine and isoleucine degradation